One subsystem of AGORA2 Staphylococcus aureus M1093, a genome-scale metabolic model of Staphylococcus aureus M1093, version 2.01: 11 reactions and 11 genes.

reaction | equation | compartment | EC | gene rule | PMID
3-deoxy-D-arabino-heptulosonate 7-phosphate synthetase | D-Erythrose 4-phosphate + Water + Phosphoenolpyruvate -> 2-Dehydro-3-deoxy-D-arabino-heptonate 7-phosphate + hydrogenphosphate | cytosol | 4.1.2.15 | unknown gene and U5O_RS11050 and unknown gene | -
3-dehydroquinate synthase | 2-Dehydro-3-deoxy-D-arabino-heptonate 7-phosphate -> 3-Dehydroquinate + hydrogenphosphate | cytosol | 4.2.3.4 | U5O_RS09770 | -
3-dehydroquinate dehydratase, irreversible | 3-Dehydroquinate -> 3-Dehydroshikimate + Water | cytosol | 4.2.1.10 | U5O_RS06540 | -
shikimate dehydrogenase | 3-Dehydroshikimate + proton + Nicotinamide adenine dinucleotide phosphate - reduced <-> Nicotinamide adenine dinucleotide phosphate + Shikimate | cytosol | 1.1.1.25 | U5O_RS10395 | -
shikimate kinase | ATP + Shikimate -> ADP + proton + Shikimate 5-phosphate | cytosol | 2.7.1.71 | 1158467.3.1239_1.peg | -
3-phosphoshikimate 1-carboxyvinyltransferase | Phosphoenolpyruvate + Shikimate 5-phosphate <-> 5-O-(1-Carboxyvinyl)-3-phosphoshikimate + hydrogenphosphate | cytosol | 2.5.1.19 | 1158467.3.1161.peg | -
chorismate synthase | 5-O-(1-Carboxyvinyl)-3-phosphoshikimate -> chorismate + hydrogenphosphate | cytosol | 4.2.3.5 | 1158467.3.1163.peg | -
chorismate mutase | chorismate -> Prephenate | cytosol | 5.4.99.5 | 1158467.3.1428_10.peg | -
L-arogenate:2-oxoglutarate aminotransferase | L-Arogenate + Oxaloacetate <-> L-aspartate + Prephenate | cytosol | 2.6.1.57 | 1158467.3.1624_21.peg or 1158467.3.428_17.peg | -
prephenate dehydratase | proton + Prephenate -> Carbon dioxide + Water + keto-phenylpyruvate | cytosol | 4.2.1.51 | 1158467.3.1603_13.peg | -
Phenylalanine Transaminase | 2-Oxoglutarate + L-phenylalanine <-> L-glutamate + keto-phenylpyruvate | cytosol | 2.6.1.1, 2.6.1.42, 2.6.1.5, 2.6.1.57, 2.6.1.58, 2.6.1.9 | 1158467.3.1624_21.peg or 1158467.3.428_17.peg | -

Subsystem: Phenylalanine metabolism